One subsystem of Generated by homology with MetaCyc database (JunGeng/Microbiota-D3), a genome-scale metabolic model of Faecalibacterium prausnitzii: 3 reactions and 3 genes.

1. fumarase;fumarate hydratase;fumarase C;fumarase A;fumarase B, EC 4.2.1.2
   (S)-malate ⇌ fumarate + H2O  (system)
   Genes: WP_005936462.1
   Rhea 12463; KEGG R01082

2. citrate synthase, EC 2.3.3.16, 2.3.3.1
   acetyl-CoA + oxaloacetate + H2O → citrate + coenzyme A + H+  (system)
   Genes: WP_005931146.1
   Rhea 16846; KEGG R00351

3. succinate dehydrogenase (ubiquinone);succinate:quinone oxidoreductase;succinate-ubiquinone reductase, EC 1.3.5.1
   succinate + UQ → fumarate + UQH2  (system)
   Genes: WP_005935834.1
   Rhea 13714; KEGG R02164

Genes: WP_005936462.1, WP_005931146.1, WP_005935834.1

Subsystem: TCA cycle III (animals)